Path2Models BMID000000140719: Alanine, aspartate and glutamate metabolism
Organism: Halothermothrix orenii (strain H 168 / OCM 544 / DSM 9562)
30 reactions and 45 genes.
The model assigns no subsystems; reactions are grouped by the KEGG pathway of their KEGG reaction, so a group may be only a fragment of its pathway. Arrows are two-way because the pipeline did not curate directions.

- H2O + L-glutamine zwitterion + 5-phosphoribosyl diphosphate <=> diphosphate(3-) + 5-phosphonato-D-ribosylaminium(1-) + L-glutamate in the intracellular. 5-phosphoribosylamine:diphosphate phospho-alpha-D-ribosyltransferase (glutamate-amidating) (EC 2.4.2.14), encoded by Hore_22120 or MetaCyc_GHB1_1712_MONOMER or MetaCyc_GHB1_2288_MONOMER. KEGG R01072.
- H2O + 2 ATP + L-glutamine zwitterion + bicarbonate <=> 2 H(+) + carbamoyl phosphate(2-) + 2 ADP + L-glutamate + phosphate in the intracellular. hydrogen-carbonate:L-glutamine amido-ligase (ADP-forming, carbamate-phosphorylating) (EC 6.3.5.5), encoded by Hore_02880 or Hore_02890 or MetaCyc_GHB1_311_MONOMER or MetaCyc_GHB1_312_MONOMER. KEGG R00575.
- H(+) + N-carbamoyl-L-aspartate(2-) + phosphate <=> carbamoyl phosphate(2-) + L-aspartate(1-) in the intracellular. carbamoyl-phosphate:L-aspartate carbamoyltransferase (EC 2.1.3.2), encoded by Hore_09370 or MetaCyc_GHB1_982_MONOMER. KEGG R01397.
- H(+) + IMP(2-) + L-aspartate(1-) + GTP <=> 2 H(+) + GDP(2-) + N(6)-(1,2-dicarboxylatoethyl)-AMP(4-) + phosphate in the intracellular. IMP:L-aspartate ligase (GDP-forming) (EC 6.3.4.4), encoded by Hore_23100 or MetaCyc_GHB1_2386_MONOMER. KEGG R01135.
- AMP + fumarate(2-) <=> N(6)-(1,2-dicarboxylatoethyl)-AMP(4-) in the intracellular. N6-(1,2-dicarboxyethyl)AMP AMP-lyase (fumarate-forming) (EC 4.3.2.2), encoded by Hore_22170 or Hore_23110 or MetaCyc_GHB1_2293_MONOMER or MetaCyc_GHB1_2387_MONOMER. KEGG R01083.
- H2O + ATP + L-glutamine zwitterion + L-aspartate(1-) <=> H(+) + diphosphate(3-) + AMP + L-asparagine zwitterion + L-glutamate in the intracellular. L-aspartate:L-glutamine amido-ligase (AMP-forming) (EC 6.3.5.4), encoded by Hore_22410 or Hore_06470 or MetaCyc_GHB1_2317_MONOMER. KEGG R00578.
- H(+) + diphosphate(3-) + AMP + L-asparagine zwitterion <=> NH4(+) + ATP + L-aspartate(1-) in the intracellular. L-aspartate:ammonia ligase (AMP-forming) (EC 6.3.1.1, 6.3.5.4), encoded by Hore_22410 or MetaCyc_GHB1_2317_MONOMER. KEGG R00483.
- H2O + dioxygen + L-aspartate(1-) <=> NH4(+) + hydrogen peroxide + oxaloacetate in the intracellular. L-Aspartic acid:oxygen oxidoreductase (deaminating) (EC 1.4.3.15, 1.4.3.16, 1.4.3.2), encoded by Hore_00630. KEGG R00357.
- NH4(+) + fumarate(2-) <=> L-aspartate(1-) in the intracellular. L-Aspartate ammonia-lyase (EC 3.5.1.38, 4.3.1.1), encoded by Hore_03150 or MetaCyc_GHB1_338_MONOMER. KEGG R00490.
- H(+) + diphosphate(3-) + AMP + (N(omega)-L-arginino)succinate(1-) <=> L-citrulline zwitterion + ATP + L-aspartate(1-) in the intracellular. L-Citrulline:L-aspartate ligase (AMP-forming) (EC 6.3.4.5), encoded by Hore_02900 or MetaCyc_GHB1_313_MONOMER. KEGG R01954.
- NH4(+) + L-aspartate(1-) <=> L-asparagine zwitterion + H2O in the intracellular. L-Asparagine amidohydrolase (EC 3.5.1.1, 3.5.1.38, 3.5.5.4), encoded by Hore_22410 or MetaCyc_GHB1_197_MONOMER. KEGG R00485.
- pyruvate + L-aspartate(1-) <=> L-alanine zwitterion + oxaloacetate in the intracellular. L-alanine:oxaloacetate aminotransferase (EC 2.6.1.12), encoded by Hore_21130. KEGG R00400.
- H2O + L-alanine zwitterion + NAD(+) <=> H(+) + NADH(2-) + NH4(+) + pyruvate in the intracellular. L-Alanine:NAD+ oxidoreductase (deaminating) (EC 1.4.1.1), encoded by Hore_21130 or MetaCyc_GHB1_2184_MONOMER. KEGG R00396.
- H(+) + NADH(2-) + 2-oxoglutarate + L-glutamine zwitterion <=> NAD(+) + 2 L-glutamate in the intracellular. L-glutamate:NAD+ oxidoreductase (transaminating) (EC 1.4.1.14), encoded by Hore_06470 or Hore_22410. KEGG R00093.
- H(+) + 2-oxoglutarate + L-glutamine zwitterion + NADPH <=> NADP(+) + 2 L-glutamate in the intracellular. L-Glutamate:NADP+ oxidoreductase (transaminating) (EC 1.4.1.13), encoded by Hore_06470 or Hore_22410 or MetaCyc_GHB1_683_MONOMER or MetaCyc_GHB1_1693_MONOMER or MetaCyc_GHB1_1694_MONOMER or MetaCyc_GHB1_1695_MONOMER or MetaCyc_GHB1_1709_MONOMER or MetaCyc_GHB1_1795_MONOMER. KEGG R00114.
- 4-oxobutanoate + L-glutamate <=> 4-aminobutanoate + 2-oxoglutarate in the intracellular. 4-aminobutanoate:2-oxoglutarate aminotransferase (EC 2.6.1.19), encoded by Hore_14780 or MetaCyc_GHB1_1534_MONOMER. KEGG R01648.
- 4-oxobutanoate + L-alanine zwitterion <=> 4-aminobutanoate + pyruvate in the intracellular. 4-aminobutyrate transaminase (pyruvate dependent) (EC 2.6.1.-, 2.6.1.96), encoded by Hore_14780. KEGG R10178.
- pyruvate + L-glutamate <=> 2-oxoglutarate + L-alanine zwitterion in the intracellular. L-Alanine:2-oxoglutarate aminotransferase (EC 2.6.1.2), encoded by Hore_21130. KEGG R00258.
- H2O + NAD(+) + L-glutamate <=> H(+) + NADH(2-) + NH4(+) + 2-oxoglutarate in the intracellular. L-glutamate:NAD+ oxidoreductase (deaminating) (EC 1.4.1.2, 1.4.1.3, 1.4.1.4), encoded by Hore_06470. KEGG R00243.
- H2O + NADP(+) + L-glutamate <=> H(+) + NH4(+) + 2-oxoglutarate + NADPH in the intracellular. L-Glutamate:NADP+ oxidoreductase (deaminating) (EC 1.4.1.13, 1.4.1.2, 1.4.1.3, 1.4.1.4), encoded by Hore_06470 or MetaCyc_GHB1_683_MONOMER or MetaCyc_GHB1_1693_MONOMER or MetaCyc_GHB1_1694_MONOMER or MetaCyc_GHB1_1695_MONOMER or MetaCyc_GHB1_1709_MONOMER or MetaCyc_GHB1_1795_MONOMER. KEGG R00248.
- oxaloacetate + L-glutamate <=> 2-oxoglutarate + L-aspartate(1-) in the intracellular. L-Aspartate:2-oxoglutarate aminotransferase (EC 2.6.1.1), encoded by MetaCyc_GHB1_1201_MONOMER or MetaCyc_GHB1_1204_MONOMER. KEGG R00355.
- H(+) + L-glutamine zwitterion + ADP + phosphate <=> NH4(+) + ATP + L-glutamate in the intracellular. L-Glutamate:ammonia ligase (ADP-forming) (EC 6.3.1.2), encoded by Hore_21290 or MetaCyc_GHB1_2204_MONOMER. KEGG R00253.
- L-glutamine zwitterion + beta-D-fructofuranose 6-phosphate(2-) <=> 2-ammonio-2-deoxy-D-glucopyranose 6-phosphate(1-) + L-glutamate in the intracellular. L-glutamine:D-fructose-6-phosphate isomerase (deaminating) (EC 2.6.1.16), encoded by Hore_01570 or Hore_22920 or MetaCyc_GHB1_179_MONOMER. KEGG R00768.
- H2O + L-glutamine zwitterion <=> NH4(+) + L-glutamate in the intracellular. L-Glutamine amidohydrolase (EC 1.4.1.13, 1.4.7.1, 3.5.1.2, 3.5.1.38, 4.3.3.6, 6.3.5.4, 6.3.5.5), encoded by Hore_21290 or MetaCyc_GHB1_311_MONOMER or MetaCyc_GHB1_312_MONOMER or MetaCyc_GHB1_683_MONOMER or MetaCyc_GHB1_1693_MONOMER or MetaCyc_GHB1_1694_MONOMER or MetaCyc_GHB1_1695_MONOMER or MetaCyc_GHB1_1709_MONOMER or MetaCyc_GHB1_1795_MONOMER or MetaCyc_GHB1_2317_MONOMER. KEGG R00256.
- 2 H2O + (S)-1-pyrroline-5-carboxylate + NAD(+) <=> H(+) + NADH(2-) + L-glutamate in the intracellular. (S)-1-pyrroline-5-carboxylate:NAD+ oxidoreductase (EC 1.5.1.-, 1.5.1.12), no gene assigned. KEGG R00707.
- 2 H(+) + NADH(2-) + succinate(2-) <=> 4-oxobutanoate + H2O + NAD(+) in the intracellular. Succinate-semialdehyde:NAD+ oxidoreductase (EC 1.2.1.16, 1.2.1.24), no gene assigned. KEGG R00713.
- 2 H(+) + succinate(2-) + NADPH <=> 4-oxobutanoate + H2O + NADP(+) in the intracellular. Succinate-semialdehyde:NADP+ oxidoreductase (EC 1.2.1.16, 1.2.1.79), no gene assigned. KEGG R00714.
- 3 H(+) + carbamoyl phosphate(2-) + 2 ADP + phosphate <=> CO(2) + NH4(+) + H2O + 2 ATP in the intracellular. Carbon-dioxide:ammonia ligase (ADP-forming,carbamate-phosphorylating) (EC 6.3.4.16), encoded by Hore_06680. KEGG R00149.
- pyruvate + glycine <=> L-alanine zwitterion + glyoxylate in the intracellular. L-Alanine:glyoxylate aminotransferase (EC 2.6.1.44), encoded by Hore_21130 or MetaCyc_GHB1_2281_MONOMER. KEGG R00369.
- L-argininium(1+) + fumarate(2-) <=> (N(omega)-L-arginino)succinate(1-) in the intracellular. 2-(Nomega-L-arginino)succinate arginine-lyase (fumarate-forming) (EC 4.3.2.1), encoded by Hore_02920 or MetaCyc_GHB1_315_MONOMER. KEGG R01086.

Genes: Hore_22120, MetaCyc_GHB1_1712_MONOMER, MetaCyc_GHB1_2288_MONOMER, Hore_22170, Hore_23110, MetaCyc_GHB1_2293_MONOMER, MetaCyc_GHB1_2387_MONOMER, Hore_23100, MetaCyc_GHB1_2386_MONOMER, Hore_02880, Hore_02890, MetaCyc_GHB1_311_MONOMER, MetaCyc_GHB1_312_MONOMER, Hore_09370, MetaCyc_GHB1_982_MONOMER, Hore_22410, Hore_06470, MetaCyc_GHB1_2317_MONOMER, Hore_00630, Hore_02900, MetaCyc_GHB1_313_MONOMER, Hore_03150, MetaCyc_GHB1_338_MONOMER, Hore_02920, MetaCyc_GHB1_315_MONOMER, Hore_21130, MetaCyc_GHB1_2184_MONOMER, MetaCyc_GHB1_683_MONOMER, MetaCyc_GHB1_1693_MONOMER, MetaCyc_GHB1_1694_MONOMER, MetaCyc_GHB1_1695_MONOMER, MetaCyc_GHB1_1709_MONOMER, MetaCyc_GHB1_1795_MONOMER, Hore_14780, MetaCyc_GHB1_1534_MONOMER, Hore_21290, MetaCyc_GHB1_2204_MONOMER, Hore_01570, Hore_22920, MetaCyc_GHB1_179_MONOMER, MetaCyc_GHB1_197_MONOMER, MetaCyc_GHB1_2281_MONOMER, Hore_06680, MetaCyc_GHB1_1201_MONOMER, MetaCyc_GHB1_1204_MONOMER